1497953.0 (lanl/friendlyNets): Citrate cycle (TCA cycle)
Organism: Bacteroidales bacterium KA00251
3 reactions and 8 genes.
The model file names no subsystems; reactions are grouped by the subsystem or pathway that their identifiers have in BiGG, VMH, KEGG or MetaCyc, so a group may be only a fragment of its pathway.

- L-Malate + NAD ⇌ NADH + Oxaloacetate + H+ in the cytosol. (S)-malate:NAD+ oxidoreductase (EC 1.1.1.299, 1.1.1.37), encoded by WP_066042680.1.
- L-Malate ⇌ H2O + Fumarate in the cytosol. (S)-malate hydro-lyase (fumarate-forming) (EC 4.2.1.2), encoded by WP_066042151.1.
- CoA + 2-Oxoglutarate + 2 Oxidizedferredoxin → CO2 + H+ + Succinyl-CoA + 2 Reducedferredoxin in the cytosol. 2-oxoglutarate:ferredoxin oxidoreductase (decarboxylating) (EC 1.2.7.3), encoded by WP_082713258.1 or WP_066040451.1 or WP_066042385.1 or WP_066042383.1 or WP_066040454.1 or WP_066040449.1 or WP_066042383.1.

Genes: WP_066042680.1, WP_066042151.1, WP_082713258.1, WP_066040451.1, WP_066042385.1, WP_066042383.1, WP_066040454.1, WP_066040449.1